De Novo Triacylglycerol Biosynthesis TG(20:0/20:0/i-15:0) (SMP0033787, PW034689)

Organism: Homo sapiens
Category: Metabolite Pathway / Metabolic

Description
A triglyceride (TG, triacylglycerol, TAG, or triacylglyceride) is an ester derived from glycerol and three fatty acids. Triglycerides are the main constituents of body fat in humans and other animals, as well as vegetable fat. They are also present in the blood to enable the bidirectional transference of adipose fat and blood glucose from the liver, and are a major component of human skin oils. (Wikipedia) De novo biosynthesis of triglycerides is also known as the phosphatidic acid pathway, and it is mainly associated with the liver and adipose tissue. All membrane-localized enzymes are coloured dark green in the image. First, dihydroxyacetone phosphate (or glycerone phosphate) from glycolysis is used by the cytosolic enzyme glycerol-3-phosphate dehydrogenase [NAD(+)] to synthesize sn-glycerol 3-phosphate. Second, the mitochondrial outer membrane enzyme glycerol-3-phosphate acyltransferase esterifies an acyl-group to the sn-1 position of sn-glycerol 3-phosphate to form 1-acyl-sn-glycerol 3-phosphate (lysophosphatidic acid or LPA). The next three steps are localized to the endoplasmic reticulum membrane. The enzyme 1-acyl-sn-glycerol-3-phosphate acyltransferase converts LPA into phosphatidic acid (1,2-diacyl-sn-glycerol 3-phosphate) by esterifying an acyl-group to the sn-2 position of the glycerol backbone. Next, magnesium-dependent phosphatidate phosphatase catalyzes the conversion of phosphatidic acid into diacylglycerol. Last, the enzyme diacylglycerol O-acyltransferase synthesizes triacylglycerol from diacylglycerol and a fatty acyl-CoA.

Reactions
1. NADH + Dihydroxyacetone phosphate + Hydrogen Ion => NAD + Glycerol 3-phosphate; enzyme: Glycerol-3-phosphate dehydrogenase [NAD(+)], cytoplasmic (GPD1)
2. Eicosanoyl-CoA + Glycerol 3-phosphate => Coenzyme A + LPA(20:0/0:0); enzyme: Glycerol-3-phosphate acyltransferase 1, mitochondrial (GPAM)
3. Eicosanoyl-CoA + LPA(20:0/0:0) => Coenzyme A + PA(20:0/20:0); enzyme: 1-acyl-sn-glycerol-3-phosphate acyltransferase alpha (AGPAT1)
4. Water + PA(20:0/20:0) => DG(20:0/20:0/0:0) + Phosphate; enzyme: Phosphatidate phosphatase LPIN1 (LPIN1)
5. Isopentadecanoyl-CoA + DG(20:0/20:0/0:0) => Coenzyme A + TG(20:0/20:0/i-15:0); enzyme: Diacylglycerol O-acyltransferase 1 (DGAT1)

Linked pathways
Glycolysis via Dihydroxyacetone phosphate

Proteins
Glycerol-3-phosphate acyltransferase 1, mitochondrial (GPAM, Q9HCL2); Glycerol-3-phosphate dehydrogenase [NAD(+)], cytoplasmic (GPD1, P21695); 1-acyl-sn-glycerol-3-phosphate acyltransferase alpha (AGPAT1, Q99943); Diacylglycerol O-acyltransferase 1 (DGAT1, O75907); Phosphatidate phosphatase LPIN1 (LPIN1, Q14693)

Metabolites
Coenzyme A; DG(20:0/20:0/0:0); Dihydroxyacetone phosphate; Eicosanoyl-CoA; Glycerol 3-phosphate; Hydrogen Ion; Isopentadecanoyl-CoA; LPA(20:0/0:0); NAD; NADH; PA(20:0/20:0); Phosphate; TG(20:0/20:0/i-15:0); Water

References
PMID 18238778, PMID 21873652, PMID 16214399, PMID 8944226, PMID 24549054, PMID 7772607, PMID 14702039, PMID 17974005